Pyruvate metabolism in an organism or community that the file does not name
Subsystem of iNpar (maureencarey/paradigm), a genome-scale metabolic model of an organism or community that the file does not name. It holds 5 reactions and 2 genes.
The model file names no subsystems; reactions are grouped by the subsystem or pathway that their identifiers have in BiGG, VMH, KEGG or MetaCyc, so a group may be only a fragment of its pathway.

1. Sodium transport out via ABC system (NAabcO), EC 3.6.3.7, 3.6.3.15
   ATP [cytoplasm] + H2O [cytoplasm] + Sodium [cytoplasm] -> ADP [cytoplasm] + H+ [cytoplasm] + Sodium [extracellular] + Phosphate [cytoplasm]
   Rhea 14633, 14636; MetaNetX MNXR101802

2. Acetyl-CoA synthetase (ACS), EC 6.2.1.1
   Acetate + ATP + CoA -> Acetyl-CoA + AMP + Diphosphate  (cytoplasm)
   Rhea 23176, 23178; KEGG R00235; MetaNetX MNXR95413

3. Acetyl-CoA carboxylase (ACCOAhic), EC 6.4.1.2
   Acetyl-CoA + ATP + Bicarbonate -> ADP + Malonyl CoA + Phosphate  (cytoplasm)
   Genes: NEPG_02343 or NEPG_02344
   Rhea 11311, 11308; KEGG R00742; MetaNetX MNXR95219

4. Pyruvate flavodoxin oxidoreductase (PFOR), EC 1.2.7.1, 1.2.7.-
   CoA + Flavodoxin (oxidized) - obsolete + H+ + Pyruvate -> Acetyl-CoA + CO2 + Flavodoxin (reduced) - obsolete  (cytoplasm)
   KEGG R10866; MetaNetX MNXR102515

5. Pyruvate dehydrogenase (lipoamide), mitochondrial irreversible (PDHam2mic), EC 1.2.4.1
   2-(alpha-Hydroxyethyl)thiamine diphosphate + Lipoamide -> S-Acetyldihydrolipoamide + Thiamine diphosphate  (cytoplasm)
   MetaNetX MNXR102429

Genes: NEPG_02343, NEPG_02344